filtered-Reactions.tbl (DriesClose/Validation-PaRMMoSaHN): poly(ribitol phosphate) wall teichoic acid biosynthesis I (B. subtilis)
Organism: an organism or community that the file does not name
4 reactions and 2 genes.

1. UDP-N-acetyl-D-glucosamine 2-epimerase, EC 5.1.3.14
   H2O + UDP-N-acetylglucosamine => UDP + N-Acetyl-D-mannosamine  (cytosol)
   Genes: EABAIN_06810
   KEGG R00414; MetaNetX MNXR105025

2. UDP-N-acetyl-D-glucosamine 2-epimerase, EC 5.1.3.14
   UDP-N-acetylglucosamine <=> UDP-N-acetyl-D-mannosamine  (cytosol)
   Genes: EABAIN_06810
   MetaNetX MNXR105024

3. N-acetyl-D-mannosamine N-acetylmannosaminohydrolase, EC 5.1.3.14
   H2O + UDP-N-acetyl-D-mannosamine => UDP + N-Acetyl-D-mannosamine  (cytosol)
   Genes: EABAIN_06810
   MetaNetX MNXR107680

4. UDP-N-acetyl-D-glucosamine:undecaprenyl-phosphate N-acetyl-D-glucosamine phosphotransferase, EC 2.7.8.33
   UDP-N-acetylglucosamine + Undecaprenylphosphate <=> UMP + Undecaprenyl diphospho N-acetyl-glucosamine  (cytosol)
   Genes: EABAIN_09780

Genes: EABAIN_06810, EABAIN_09780